Model Exported from COBRA Toolbox (CarolinSchulte/bacteroid-metabolism): Lipid metabolism - saturated fatty acids
Organism: an organism or community that the file does not name
5 reactions and 15 genes.

1. Acetyl-CoA:carbon-dioxide ligase (ADP-forming) (rxn00533), EC 6.4.1.2
   ATP + Acetyl-CoA + H2CO3 → ADP + Phosphate + H+ + Malonyl-CoA  (cytosol_0)
   Genes: RL_RS10835 and RL_RS10840
   Note: Both proteins detected in bacteroid proteome; both genes essential for growth on minimal media according to Wheatley et al. 2017

2. malonyl-ACP:[acyl-carrier-protein] transferase (rxn05465), EC 2.3.1.39
   Malonyl-CoA + ACP ⇌ CoA + Malonyl-acyl-carrierprotein-  (cytosol_0)
   Genes: RL_RS08075 and RL_RS08085
   Note: FabD and AcpP detected in bacteroid proteome; insertions in both genes cause growth defects on minimal media according to Wheatley et al. 2017

3. saturated fatty acid synthesis (lumped reaction) (rxnSFA1)
   3 NADH + 4 NADPH + Acetyl-CoA + 11 H+ + 4 Malonyl-acyl-carrierprotein- → 4 H2O + 3 NAD + 4 NADP + CoA + 4 CO2 + (2E)-Decenoyl-[acp] + 3 ACP  (cytosol_0)
   Genes: RL_RS08495 and RL_RS08080 and RL_RS14540 and RL_RS11550 and (RL_RS00635 or RL_RS05255) and RL_RS00630 and RL_RS14530 and RL_RS14535 and RL_RS08090 and ((RL_RS14540 and RL_RS11550) or RL_RS00625)
   Note: FabH, FabG1, FabI1, FabI2, FabB, FabF1, FabF2 and FabA detected in bacteroid proteome; fabZ gene 3-fold up-regulated; insertions in all genes cause growth defects on minimal media according to Wheatley et al. 2017

4. saturated fatty acid synthesis (lumped reaction) (rxnSFA2)
   4 NADH + 3 NADPH + 10 H+ + (2E)-Decenoyl-[acp] + 3 Malonyl-acyl-carrierprotein- → 3 H2O + 4 NAD + 3 NADP + 3 CO2 + hexadecanoyl-acp + 3 ACP  (cytosol_0)
   Genes: RL_RS08495 and RL_RS08080 and RL_RS14540 and RL_RS11550 and (RL_RS00635 or RL_RS05255) and RL_RS00630 and RL_RS14530 and RL_RS14535 and RL_RS08090 and ((RL_RS14540 and RL_RS11550) or RL_RS00625)
   Note: FabH, FabG1, FabI1, FabI2, FabB, FabF1, FabF2 and FabA detected in bacteroid proteome; fabZ gene 3-fold up-regulated; insertions in all genes cause growth defects on minimal media according to Wheatley et al. 2017

5. saturated fatty acid synthesis (lumped reaction) (rxnSFA3)
   H2O + hexadecanoyl-acp → H+ + Palmitate + ACP  (cytosol_0)